Organism: Mus musculus
Category: Metabolite Pathway / Metabolic
Propagated by homology from PW016077

## Summary
Phosphatidylethanolamines (PE) are a class of phospholipids that incorporate a phosphoric acid headgroup into a diacylglycerol backbone. They are the second most abundant phospholipid in eukaryotic cell membranes, and contrary to phosphatidylcholine, it is concentrated with phosphatidylserine in the cell membrane's inner leaflet. In the visualization, all enzymes that are dark green in colour are membrane-localized. The first pathway synthesizes phosphatidylethanolamine from ethanolamine via the Kennedy pathway. First, the cytosol-localized enzyme choline/ethanolamine kinase catalyzes the conversion of choline into phosphocholine. Second, choline-phosphate cytidylyltransferase, localized to the endoplasmic reticulum membrane, catalyzes the conversion of phosphocholine to CDP-choline. Last, choline/ethanolaminephosphotransferase catalyzes phosphatidylcholine biosynthesis from CDP-choline. It requires either magnesium or manganese ions as cofactors. Phosphatidylethanolamine is also synthesized from phosphatidylserine at the mitochondrial inner membrane by phosphatidylserine decarboxylase. Phosphatidylserine, itself, is synthesized using a base-exchange reaction with phosphatidylcholine. This reaction is catalyzed by phosphatidylserine synthase which is located in the endoplasmic reticulum membrane.

## Proteins
Phosphatidylserine synthase 1 (Ptdss1, Q99LH2); Ethanolamine-phosphate cytidylyltransferase (Pcyt2, Q922E4); Choline kinase alpha (Chka, O54804); Choline/ethanolaminephosphotransferase 1 (Cept1, Q8BGS7); Phosphatidylserine decarboxylase proenzyme, mitochondrial (Pisd, Q8BSF4)

## Metabolites
Adenosine diphosphate; Adenosine triphosphate; CDP-Ethanolamine; Carbon dioxide; Choline; Cytidine monophosphate; Cytidine triphosphate; DG(18:0/18:0/0:0); Ethanolamine; Hydrogen Ion; L-Serine; O-Phosphoethanolamine; PC(18:0/18:0); PE(18:0/18:0); PS(18:0/18:0); Pyrophosphate

## Reactions and transport
1. L-Serine + PC(18:0/18:0) => Choline + PS(18:0/18:0); enzyme: Phosphatidylserine synthase 1 (Ptdss1); EC 2.7.8.-
2. Transport: PS(18:0/18:0) [Endoplasmic Reticulum Membrane] => PS(18:0/18:0) [Mitochondrial Inner Membrane]
3. PS(18:0/18:0) => PE(18:0/18:0) + Carbon dioxide; enzyme: Phosphatidylserine decarboxylase proenzyme, mitochondrial (Pisd)
4. Transport: PE(18:0/18:0) [Endoplasmic Reticulum Membrane] => PE(18:0/18:0) [Mitochondrial Inner Membrane]
5. Ethanolamine + Adenosine triphosphate => Adenosine diphosphate + Hydrogen Ion + O-Phosphoethanolamine; enzyme: Choline kinase alpha (Chka); EC 2.7.1.82
6. Cytidine triphosphate + O-Phosphoethanolamine => CDP-Ethanolamine + Pyrophosphate; enzyme: Ethanolamine-phosphate cytidylyltransferase (Pcyt2); EC 2.7.7.14
7. CDP-Ethanolamine + DG(18:0/18:0/0:0) => Cytidine monophosphate + PE(18:0/18:0); enzyme: Choline/ethanolaminephosphotransferase 1 (Cept1)

## Linked pathways
Phosphatidylcholine Biosynthesis via PC(18:0/18:0)

## References
PMID 19468303, PMID 15489334, PMID 15161093, PMID 21183079, PMID 10432300, PMID 16141072, PMID 6862014

Pathway: Phosphatidylethanolamine Biosynthesis PE(18:0/18:0) (SMP0071420, PW072436)